Path2Models BMID000000142624: Butanoate metabolism
Organism: Corynebacterium callunae DSM 20147
8 reactions and 15 genes.
The model assigns no subsystems; reactions are grouped by the KEGG pathway of their KEGG reaction, so a group may be only a fragment of its pathway. Arrows are two-way because the pipeline did not curate directions.

1. succinyl-CoA:acetoacetate CoA-transferase, EC 2.8.3.5
   acetoacetate + succinyl-CoA(5-) ⇌ acetoacetyl-CoA(4-) + succinate(2-)  (intracellular)
   Genes: H924_10050 or H924_10055

2. Acetyl-CoA:acetyl-CoA C-acetyltransferase, EC 2.3.1.16, 2.3.1.9
   CoA + acetoacetyl-CoA(4-) ⇌ 2 acetyl-CoA(4-)  (intracellular)
   Genes: H924_10065

3. Acetyl-CoA:formate C-acetyltransferase, EC 1.97.1.4, 2.3.1.54
   CoA + pyruvate ⇌ acetyl-CoA(4-) + formate  (intracellular)
   Genes: H924_01610 or H924_03190 or H924_09455

4. pyruvate:ferredoxin 2-oxidoreductase (CoA-acetylating), EC 1.2.7.-, 1.2.7.1
   H(+) + CO(2) + reduced ferredoxin + acetyl-CoA(4-) ⇌ CoA + oxidized ferredoxin + pyruvate  (intracellular)
   Genes: H924_01610 or H924_03190 or H924_09455

5. pyruvate:pyruvate acetaldehydetransferase (decarboxylating), EC 2.2.1.6, 4.1.3.18
   H(+) + 2 pyruvate ⇌ CO(2) + 2-acetyllactate  (intracellular)
   Genes: H924_05895 or H924_05900

6. Succinate-semialdehyde:NAD+ oxidoreductase, EC 1.2.1.16, 1.2.1.24
   2 H(+) + NADH(2-) + succinate(2-) ⇌ 4-oxobutanoate + H2O + NAD(+)  (intracellular)
   Genes: H924_00425 or H924_02335 or H924_11405 or H924_11415

7. Succinate-semialdehyde:NADP+ oxidoreductase, EC 1.2.1.16, 1.2.1.79
   2 H(+) + succinate(2-) + NADPH ⇌ 4-oxobutanoate + H2O + NADP(+)  (intracellular)
   Genes: H924_00425 or H924_02335 or H924_11405 or H924_11415

8. Succinate:ubiquinone oxidoreductase, EC 1.3.5.1
   succinate(2-) + Ubiquinone ⇌ Ubiquinol + fumarate(2-)  (intracellular)
   Genes: H924_01635 or H924_01640 or H924_01645

Genes: H924_10065, H924_10050, H924_10055, H924_00425, H924_02335, H924_11405, H924_11415, H924_05895, H924_05900, H924_01610, H924_03190, H924_09455, H924_01635, H924_01640, H924_01645